One carbon pool by folate in Mycoplasma hyorhinis (strain MCLD)
Subsystem of Path2Models BMID000000142736, a genome-scale metabolic model of Mycoplasma hyorhinis (strain MCLD). It holds 10 reactions and 4 genes.
The model assigns no subsystems; reactions are grouped by the KEGG pathway of their KEGG reaction, so a group may be only a fragment of its pathway. Arrows are two-way because the pipeline did not curate directions.

reaction | equation | compartment | EC | gene rule | PMID
MNXR5095_i: 5,10-Methylenetetrahydrofolate:dUMP C-methyltransferase | (6R)-5,10-methylenetetrahydrofolate + dUMP <=> dTMP + dihydrofolate(2-) | intracellular | 2.1.1.45 | SRH_02310 | -
MNXR14705_i: 5,6,7,8-tetrahydrofolate:NAD+ oxidoreductase | H(+) + NADH(2-) + dihydrofolate(2-) <=> (6S)-5,6,7,8-tetrahydrofolate + NAD(+) | intracellular | 1.5.1.3 | SRH_01825 or SRH_02315 | -
MNXR14999_i: dihydrofolate:NAD+ oxidoreductase | H(+) + NADH(2-) + folate <=> dihydrofolate(2-) + NAD(+) | intracellular | 1.5.1.3 | SRH_01825 or SRH_02315 | -
MNXR1561_i: 5,6,7,8-tetrahydrofolate:NADP+ oxidoreductase | H(+) + dihydrofolate(2-) + NADPH <=> NADP(+) + (6S)-5,6,7,8-tetrahydrofolate | intracellular | 1.5.1.3 | SRH_01825 or SRH_02315 | -
MNXR2269_i: dihydrofolate:NADP+ oxidoreductase | H(+) + NADPH + folate <=> dihydrofolate(2-) + NADP(+) | intracellular | 1.5.1.3 | SRH_01825 or SRH_02315 | -
MNXR14707_i: 5,6,7,8-tetrahydrofolate:NADP+ oxidoreductase | 2 H(+) + 2 NADPH + folate <=> 2 NADP(+) + (6S)-5,6,7,8-tetrahydrofolate | intracellular | 1.5.1.3 | SRH_01825 or SRH_02315 | -
MNXR2619_i: 5,10-Methylenetetrahydrofolate:glycine hydroxymethyltransferase | (6R)-5,10-methylenetetrahydrofolate + H2O + glycine <=> L-serine + (6S)-5,6,7,8-tetrahydrofolate | intracellular | 2.1.2.1 | SRH_01215 | -
MNXR14706_i: 5,6,7,8-tetrahydrofolate:NAD+ oxidoreductase | 2 H(+) + 2 NADH(2-) + folate <=> (6S)-5,6,7,8-tetrahydrofolate + 2 NAD(+) | intracellular | 1.5.1.3 | SRH_01825 or SRH_02315 | -
MNXR14750_i: 5,10-Methylenetetrahydrofolate:D-alanine 2-hydroxymethyltransferase | D-alanine zwitterion + (6R)-5,10-methylenetetrahydrofolate + H2O <=> 2-methylserine zwitterion + (6S)-5,6,7,8-tetrahydrofolate | intracellular | 2.1.2.7 | SRH_01215 | -
MNXR55550_i: S-aminomethyldihydrolipoylprotein:(6S)-tetrahydrofolate aminomethyltransferase (ammonia-forming) | NH4(+) + dihydrolipoylprotein + (6R)-5,10-methylenetetrahydrofolate <=> (6S)-5,6,7,8-tetrahydrofolate + S(8)-aminomethyldihydrolipoylprotein | intracellular | 2.1.2.10 | SRH_01215 | -

Genes: SRH_02310, SRH_01215, SRH_01825, SRH_02315